MAG1 (Sahak212/metabolic_models): NAD salvage pathway V (PNC V cycle)
Organism: an organism or community that the file does not name
4 reactions and 2 genes.

1. ATP:nicotinamide-nucleotide adenylyltransferase (rxn00105_c0), EC 2.7.7.1
   ATP + Nicotinamide ribonucleotide ⇌ NAD + PPi  (cytosol)
   Genes: gnl_Prokka_MAG1_2_1843439_1843942
   KEGG R00137; MetaNetX MNXR95841

2. ATP:nicotinamide-nucleotide adenylyltransferase (rxn02155_c0), EC 2.7.7.1
   ATP + Nicotinate ribonucleotide ⇌ PPi + Deamido-NAD  (cytosol)
   Genes: gnl_Prokka_MAG1_2_1843439_1843942
   KEGG R03005; MetaNetX MNXR101978

3. deamido-NAD+:ammonia ligase (AMP-forming) (rxn00138_c0), EC 6.3.5.1
   NH3 + ATP + Deamido-NAD → 2 H+ + NAD + AMP + PPi  (cytosol)
   Genes: gnl_Prokka_MAG1_2_64130_65737
   KEGG R00189; MetaNetX MNXR101897

4. Deamido-NAD+:L-glutamine amido-ligase (AMP-forming) (rxn00190_c0), EC 6.3.5.1
   H2O + ATP + L-Glutamine + Deamido-NAD → 2 H+ + NAD + L-Glutamate + AMP + PPi  (cytosol)
   Genes: gnl_Prokka_MAG1_2_64130_65737
   KEGG R00257; MetaNetX MNXR97678